One subsystem of iCTH665 (maranasgroup/iCTH669), a genome-scale metabolic model of an organism or community that the file does not name: 5 reactions and 2 genes.
The model file names no subsystems; reactions are grouped by the subsystem or pathway that their identifiers have in BiGG, VMH, KEGG or MetaCyc, so a group may be only a fragment of its pathway.

- H2O_c + Bactoprenyl diphosphate c -> 2 H plus c + Phosphate_c + Undecaprenylphosphate_c in the cytosol. undecaprenyl-diphosphate phosphohydrolase (EC 3.6.1.27), encoded by GenBank_undecaprenol_kinase_Clo1313_2978.
- UDPMurAcoyl L Ala D gamma Glu L Lys D Ala D Ala c + Undecaprenylphosphate_c -> MurAcoyl L Ala D gamma Glu L Lys D Ala D Ala diphospho undecaprenol c + UMP_c in the cytosol. UDPMurAc(oyl-L-Ala-D-gamma-Glu-L-Lys-D-Ala-D-Ala):undecaprenyl-phosphate phospho-N-acetylmuramoyl-pentapeptide-transferase (EC 2.7.8.13), encoded by GenBank_phospho__N__acetylmuramoyl__pentapeptide__transferase_Clo1313_1242.
- Undecaprenylphosphate_c + UDP N acetylmuramoyl L alanyl D glutamyl 6 carboxy L lysyl D alanyl D alanine c -> Undecaprenyl diphospho N acetylmuramoyl L alanyl D glutamyl meso 2 6 diaminopimeloyl D alanyl D alanine c + UMP_c in the cytosol. UDP-N-acetylmuramoyl-L-alanyl-gamma-D-glutamyl-meso-2,6-diaminopimeloyl-D-alanyl-D-alanine:undecaprenyl-phosphate phospho-N-acetylmuramoyl-pentapeptide-transferase (EC 2.7.8.13), encoded by GenBank_phospho__N__acetylmuramoyl__pentapeptide__transferase_Clo1313_1242.
- Glycyl tRNAGly c + Undecaprenyl diphospho N acetylmuramoyl N acetylglucosamine L alanyl D isoglutaminyl L lysyl D alanyl D alanine c -> H plus c + tRNAGly_c + cpd17666_c in the cytosol. glycyl-tRNA:undecaprenyl-diphospho-N-acetylmuramoyl-(N-acetylglucosamine)-L-alanyl-D-isoglutaminyl-L-lysyl-D-alanyl-D-alanine N6-glycyltransferase (EC 2.3.2.-, 2.3.2.16), no gene assigned.
- L Alanyl tRNA c + Undecaprenyl diphospho N acetylmuramoyl N acetylglucosamine L alanyl gamma D glutamyl L lysyl D alanyl D alanine c -> H plus c + tRNAAla_c + cpd17675_c in the cytosol. L-alanyl-tRNA:undecaprenyl-diphospho-N-acetylmuramoyl-(N-acetylglucosamine)-L-alanyl-gamma-D-glutamyl-L-lysyl-D-alanyl-D-alanine N6-alanyltransferase (EC 2.3.2.10), no gene assigned.

Subsystem: Peptidoglycan biosynthesis